Exchange and demand reactions in Lactobacillus crispatus
Subsystem of Lactobacillus crispatus strain UMNLC4 (Tjmoutinho/Lactobacillus), a genome-scale metabolic model of Lactobacillus crispatus. It holds 91 reactions.

Boundary reactions, extracellular, both ways: H+; L-methionine R-oxide; Pb; Glycine; L-alanylglycine; ala-L-Thr-L; ala-L-glu-L; Salicin; Cd2+; GLUM; D-Fructose; Glycerol-3-phosphate; H2O; Cu2+; D-Mannitol; Cys-Gly; Maltose; Glycerol; Gly-Met; Phosphate; L-Methionine; Zn2+; ala-L-asp-L; Sucrose; Dulcose; Gly-Phe; D-Serine; L-Glutamate; GABA; L-Serine; D-Methionine; N-Acetyl-D-glucosamine; Gly-Cys; Ursin; XAN; Gly-Gln; Riboflavin; Amylotriose; Sorbitol; D-Alanine; Mg; L-Malate; Na+; D-Mannose; Gly-Tyr; fe3; Co2+; L-Methionine S-oxide; 2-Oxoglutarate; Hg2+; Ala-Leu; gly-asp-L; D-Glucose; TRHL; HYXN; gly-pro-L; Maltohexaose; Gly-Leu; O2; gly-glu-L; Ala-Gln; Uracil; L-Glutamine; met-L-ala-L; gly-asn-L; K+; Ala-His; Thiamin; CELB; CO2; L-Isoleucine; NADP; meso-2,6-Diaminopimelate; Putrescine; L-Lysine; ocdca; L-Arginine; CoA; Sulfate; L-Valine; Cl-; L-Tryptophan; Menaquinone 7; Cobinamide; Ca2+; Mn2+; Guanosine; Heme; Spermidine; Folate.
Boundary reactions, cytosol, both ways: Biomass.